One subsystem of AGORA2 Streptococcus mutans SF14, a genome-scale metabolic model of Streptococcus mutans SF14, version 2.01: 6 reactions and 10 genes.

reaction | equation | compartment | EC | gene rule | PMID
D-Glyceraldehyde 3-phosphate phosphatase | L-arginine + Glyceraldehyde 3-phosphate <-> proton + L-N2-(2-Carboxyethyl)arginine + hydrogenphosphate | cytosol | - | SMU81_RS03905 or WP_002273074.1 or SMU81_RS03690 or WP_002266964.1 | -
Carboxylic Acid Dissociation | Carbon dioxide + Water <-> proton + Bicarbonate | cytosol | 4.2.1.1 | (SMU81_RS07525 or SMU81_RS06505) or (WP_002262519.1 or WP_032538169.1) | -
alcohol:NAD+ oxidoreductase | 2-Hydroxymethylnaphthalene + Nicotinamide adenine dinucleotide <-> 2-Naphthaldehyde + proton + Nicotinamide adenine dinucleotide - reduced | cytosol | - | SMU81_RS08405 or SMU81_RS01740 | -
alcohol:NAD+ oxidoreductase | 1-Hydroxymethylnaphthalene + Nicotinamide adenine dinucleotide <-> 1-Naphthaldehyde + proton + Nicotinamide adenine dinucleotide - reduced | cytosol | - | SMU81_RS01740 or SMU81_RS08405 | -
primary_alcohol:NAD+ oxidoreductase | Primary alcohol + Nicotinamide adenine dinucleotide <-> Aldehyde + proton + Nicotinamide adenine dinucleotide - reduced | cytosol | - | SMU81_RS08405 or SMU81_RS01740 | -
Secondary_alcohol:NAD+ oxidoreductase | Secondary alcohol + Nicotinamide adenine dinucleotide <-> proton + Ketone + Nicotinamide adenine dinucleotide - reduced | cytosol | - | SMU81_RS01740 or SMU81_RS08405 | -

Genes: SMU81_RS03905, WP_002273074.1, SMU81_RS03690, WP_002266964.1, SMU81_RS07525, SMU81_RS06505, WP_002262519.1, WP_032538169.1, SMU81_RS08405, SMU81_RS01740

Subsystem: Miscellaneous